A KEGG organism pathway
Organism: Citrobacter sp. XT1-2-2 (Prokaryotes > Bacteria > Enterobacteria > Citrobacter)
Derived from the reference map by orthology, which does not show that the pathway is active here.

Reaction sequence 1
(1) Acetyl-CoA + Oxaloacetate <=> Citrate. Citrate + CoA <=> Acetyl-CoA + H2O + Oxaloacetate (R00351, EC 2.3.3.1, 2.3.3.5). Catalysed by citrate synthase: M4I31_16065; 2-methylcitrate synthase: prpC (M4I31_18285).
(2) Citrate <=> Isocitrate. Citrate <=> cis-Aconitate + H2O (R01325, EC 4.2.1.3). Catalysed by aconitate hydratase: acnA (M4I31_10745); aconitate hydratase 2 / 2-methylisocitrate dehydratase: acnB (M4I31_04330), acnB (M4I31_19555). Then: Isocitrate <=> cis-Aconitate + H2O (R01900, EC 4.2.1.3). Catalysed by aconitate hydratase: acnA; aconitate hydratase 2 / 2-methylisocitrate dehydratase: acnB. Alternatively: Citrate <=> Isocitrate (R01324, EC 4.2.1.3). Catalysed by aconitate hydratase: acnA; aconitate hydratase 2 / 2-methylisocitrate dehydratase: acnB.
(3) Isocitrate => 2-Oxoglutarate. Isocitrate + NADP+ <=> Oxalosuccinate + NADPH + H+ (R01899, EC 1.1.1.42). Catalysed by isocitrate dehydrogenase: icd (M4I31_13785). Then: Oxalosuccinate <=> 2-Oxoglutarate + CO2 (R00268, EC 1.1.1.42). Catalysed by isocitrate dehydrogenase: icd. Alternatively: Isocitrate + NADP+ <=> 2-Oxoglutarate + CO2 + NADPH + H+ (R00267, EC 1.1.1.42). Catalysed by isocitrate dehydrogenase: icd.
(4) 2-Oxoglutarate + Enzyme N6-(lipoyl)lysine => [Dihydrolipoyllysine-residue succinyltransferase] S-succinyldihydrolipoyllysine. 2-Oxoglutarate + Thiamin diphosphate <=> 3-Carboxy-1-hydroxypropyl-ThPP + CO2 (R00621, EC 1.2.4.2). Catalysed by 2-oxoglutarate dehydrogenase E1 component: sucA (M4I31_16035). Then: 3-Carboxy-1-hydroxypropyl-ThPP + Enzyme N6-(lipoyl)lysine <=> [Dihydrolipoyllysine-residue succinyltransferase] S-succinyldihydrolipoyllysine + Thiamin diphosphate (R03316, EC 1.2.4.2). Catalysed by 2-oxoglutarate dehydrogenase E1 component: sucA. Alternatively: 2-Oxoglutarate + Enzyme N6-(lipoyl)lysine <=> [Dihydrolipoyllysine-residue succinyltransferase] S-succinyldihydrolipoyllysine + CO2 (R01700, EC 1.2.4.2). Catalysed by 2-oxoglutarate dehydrogenase E1 component: sucA.
(5) [Dihydrolipoyllysine-residue succinyltransferase] S-succinyldihydrolipoyllysine <=> Succinyl-CoA + Enzyme N6-(dihydrolipoyl)lysine. Succinyl-CoA + Enzyme N6-(dihydrolipoyl)lysine <=> CoA + [Dihydrolipoyllysine-residue succinyltransferase] S-succinyldihydrolipoyllysine (R02570, EC 2.3.1.61). Catalysed by 2-oxoglutarate dehydrogenase E2 component (dihydrolipoamide succinyltransferase): odhB (M4I31_16030).
(6) Enzyme N6-(dihydrolipoyl)lysine <=> Enzyme N6-(lipoyl)lysine. Enzyme N6-(dihydrolipoyl)lysine + NAD+ <=> Enzyme N6-(lipoyl)lysine + NADH + H+ (R07618, EC 1.8.1.4). Catalysed by dihydrolipoyl dehydrogenase: lpdA (M4I31_19580).
(7) Succinyl-CoA <=> Succinate. ATP + Succinate + CoA <=> ADP + Orthophosphate + Succinyl-CoA (R00405, EC 6.2.1.5). Catalysed by succinyl-CoA synthetase alpha subunit: sucD (M4I31_16020); succinyl-CoA synthetase beta subunit: sucC (M4I31_16025).
(8) Succinate <=> Fumarate. Quinone + Succinate <=> Hydroquinone + Fumarate (R02164, EC 1.3.5.1). Catalysed by succinate dehydrogenase flavoprotein subunit: sdhA (M4I31_16045); succinate dehydrogenase iron-sulfur subunit: sdhB (M4I31_16040); succinate dehydrogenase cytochrome b subunit: sdhC (M4I31_16055); succinate dehydrogenase membrane anchor subunit: sdhD (M4I31_16050); succinate dehydrogenase flavoprotein subunit: frdA (M4I31_21515); succinate dehydrogenase iron-sulfur subunit: frdB (M4I31_21520); succinate dehydrogenase subunit C: frdC (M4I31_21525); succinate dehydrogenase subunit D: frdD (M4I31_21530).
(9) Fumarate <=> (S)-Malate. (S)-Malate <=> Fumarate + H2O (R01082, EC 4.2.1.2). Catalysed by fumarate hydratase D: fumD (M4I31_12910); fumarate hydratase, class I: fumB (M4I31_12240), M4I31_15995, fumA (M4I31_21675); fumarate hydratase, class II: fumC (M4I31_12235).
(10) (S)-Malate => Oxaloacetate. (S)-Malate + NAD+ <=> Oxaloacetate + NADH + H+ (R00342, EC 1.1.1.37). Catalysed by malate dehydrogenase: mdh (M4I31_02505). Alternatively: (S)-Malate + Quinone <=> Oxaloacetate + Hydroquinone (R00361, EC 1.1.5.4). Catalysed by malate dehydrogenase (quinone): mqo (M4I31_07905).

Reaction sequence 2
(1) Pyruvate + Thiamin diphosphate => 2-(alpha-Hydroxyethyl)thiamine diphosphate. Pyruvate + Thiamin diphosphate <=> 2-(alpha-Hydroxyethyl)thiamine diphosphate + CO2 (R00014, EC 1.2.4.1). Catalysed by pyruvate dehydrogenase E1 component: aceE (M4I31_19590).
(2) 2-(alpha-Hydroxyethyl)thiamine diphosphate + Enzyme N6-(lipoyl)lysine <=> [Dihydrolipoyllysine-residue acetyltransferase] S-acetyldihydrolipoyllysine + Thiamin diphosphate (R03270, EC 1.2.4.1). Catalysed by pyruvate dehydrogenase E1 component: aceE.
(3) [Dihydrolipoyllysine-residue acetyltransferase] S-acetyldihydrolipoyllysine <=> Acetyl-CoA + Enzyme N6-(dihydrolipoyl)lysine. Acetyl-CoA + Enzyme N6-(dihydrolipoyl)lysine <=> CoA + [Dihydrolipoyllysine-residue acetyltransferase] S-acetyldihydrolipoyllysine (R02569, EC 2.3.1.12). Catalysed by pyruvate dehydrogenase E2 component (dihydrolipoyllysine-residue acetyltransferase): aceF (M4I31_19585).
- Alternative to steps 1-3: Pyruvate => Acetyl-CoA. Pyruvate + CoA + NAD+ <=> Acetyl-CoA + CO2 + NADH + H+ (R00209, EC 1.2.1.104). Catalysed by pyruvate dehydrogenase E1 component: aceE; dihydrolipoyl dehydrogenase: lpdA; pyruvate dehydrogenase E2 component (dihydrolipoyllysine-residue acetyltransferase): aceF. Alternatively: 2 Reduced ferredoxin + Acetyl-CoA + CO2 + 2 H+ <=> 2 Oxidized ferredoxin + Pyruvate + CoA (R01196, EC 1.2.7.1). Catalysed by pyruvate-ferredoxin/flavodoxin oxidoreductase: nifJ (M4I31_11140). Alternatively: Pyruvate + CoA + Oxidized flavodoxin <=> Acetyl-CoA + CO2 + Reduced flavodoxin (R10866, EC 1.2.8.1). Catalysed by pyruvate-ferredoxin/flavodoxin oxidoreductase: nifJ.
(4) Enzyme N6-(dihydrolipoyl)lysine <=> Enzyme N6-(lipoyl)lysine. Reaction R07618 (lpdA), as in step 6 of reaction sequence 1.

Further reactions
- Oxaloacetate => Phosphoenolpyruvate. ATP + Oxaloacetate <=> ADP + Phosphoenolpyruvate + CO2 (R00341, EC 4.1.1.49). Catalysed by phosphoenolpyruvate carboxykinase (ATP): pckA (M4I31_01660).

Compounds on the reference map, across all species
Pyruvate; Acetyl-CoA; 2-Oxoglutarate; Oxaloacetate; Succinate; Thiamin diphosphate; Phosphoenolpyruvate; Succinyl-CoA; Fumarate; (S)-Malate; Citrate; Isocitrate; cis-Aconitate; 2-(alpha-Hydroxyethyl)thiamine diphosphate; Oxalosuccinate; 3-Carboxy-1-hydroxypropyl-ThPP; Enzyme N6-(lipoyl)lysine; Enzyme N6-(dihydrolipoyl)lysine; [Dihydrolipoyllysine-residue succinyltransferase] S-succinyldihydrolipoyllysine; [Dihydrolipoyllysine-residue acetyltransferase] S-acetyldihydrolipoyllysine

Name of this pathway: Citrate cycle (TCA cycle) - Citrobacter sp. XT1-2-2
KEGG pathway cix00020
Class: Metabolism > Carbohydrate metabolism

The citrate cycle (TCA cycle, Krebs cycle) is an important aerobic pathway for the final steps of the oxidation of carbohydrates and fatty acids. The cycle starts with acetyl-CoA, the activated form of acetate, derived from glycolysis and pyruvate oxidation for carbohydrates and from beta oxidation of fatty acids. The two-carbon acetyl group in acetyl-CoA is transferred to the four-carbon compound of oxaloacetate to form the six-carbon compound of citrate. In a series of reactions two carbons in citrate are oxidized to CO2 and the reaction pathway supplies NADH for use in the oxidative phosphorylation and other metabolic processes. The pathway also supplies important precursor metabolites including 2-oxoglutarate. At the end of the cycle the remaining four-carbon part is transformed back to oxaloacetate. According to the genome sequence data, many organisms seem to lack genes for the full cycle, but contain genes for specific segments.

Modules complete in this genome
- Citrate cycle, first carbon oxidation, oxaloacetate => 2-oxoglutarate (M00010)
- Citrate cycle, second carbon oxidation, 2-oxoglutarate => oxaloacetate (M00011)
- Gluconeogenesis, oxaloacetate => fructose-6P (M00003)
- Citrate cycle (TCA cycle, Krebs cycle) (M00009)
- Pyruvate oxidation, pyruvate => acetyl-CoA (M00307)
- Methylcitrate cycle (M00982)

Related pathways
- Glycolysis / Gluconeogenesis; Ascorbate and aldarate metabolism; Fatty acid biosynthesis; Fatty acid degradation; Oxidative phosphorylation; Arginine biosynthesis; Alanine, aspartate and glutamate metabolism; Valine, leucine and isoleucine degradation; Tyrosine metabolism; D-Amino acid metabolism; Glyoxylate and dicarboxylate metabolism
